One subsystem of Lactococcus lactis genome-scale model (opencobra/cobratoolbox), a genome-scale metabolic model of Lactococcus lactis: 192 reactions.

1. GLUCextI
   GLUCextX [external] → GLUCext [extracellular]

2. GLUCextO
   GLUCext [extracellular] → GLUCextX [external]

3. FRUTextI
   FRUTextX [external] → FRUText [extracellular]

4. FRUTextO
   FRUText [extracellular] → FRUTextX [external]

5. MANNextI
   MANNextX [external] → MANNext [extracellular]

6. MANNextO
   MANNext [extracellular] → MANNextX [external]

7. SUCRextI
   SUCRextX [external] → SUCRext [extracellular]

8. SUCRextO
   SUCRext [extracellular] → SUCRextX [external]

9. TRHLextI
   TRHLextX [external] → TRHLext [extracellular]

10. TRHLextO
   TRHLext [extracellular] → TRHLextX [external]

11. SALCextI
   SALCextX [external] → SALCext [extracellular]

12. SALCextO
   SALCext [extracellular] → SALCextX [external]

13. ARBTextI
   ARBTextX [external] → ARBText [extracellular]

14. ARBTextO
   ARBText [extracellular] → ARBTextX [external]

15. MNTLextI
   MNTLextX [external] → MNTLext [extracellular]

16. MNTLextO
   MNTLext [extracellular] → MNTLextX [external]

17. GLUMextI
   GLUMextX [external] → GLUMext [extracellular]

18. GLUMextO
   GLUMext [extracellular] → GLUMextX [external]

19. CELBextI
   CELBextX [external] → CELBext [extracellular]

20. CELBextO
   CELBext [extracellular] → CELBextX [external]

21. LACTextI
   LACTextX [external] → LACText [extracellular]

22. LACTextO
   LACText [extracellular] → LACTextX [external]

23. GALCextI
   GALCextX [external] → GALCext [extracellular]

24. GALCextO
   GALCext [extracellular] → GALCextX [external]

25. MALTextI
   MALTextX [external] → MALText [extracellular]

26. MALTextO
   MALText [extracellular] → MALTextX [external]

27. GLCNextI
   GLCNextX [external] → GLCNext [extracellular]

28. GLCNextO
   GLCNext [extracellular] → GLCNextX [external]

29. MALAextI
   MALAextX [external] → MALAext [extracellular]

30. MALAextO
   MALAext [extracellular] → MALAextX [external]

31. RIBextI
   RIBextX [external] → RIBext [extracellular]

32. RIBextO
   RIBext [extracellular] → RIBextX [external]

33. GLNTextI
   GLNTextX [external] → GLNText [extracellular]

34. GLNTextO
   GLNText [extracellular] → GLNTextX [external]

35. XYLextI
   XYLextX [external] → XYLext [extracellular]

36. XYLextO
   XYLext [extracellular] → XYLextX [external]

37. XYLANextI
   XYLANextX [external] → XYLANext [extracellular]

38. XYLANextO
   XYLANext [extracellular] → XYLANextX [external]

39. ARGextI
   ARGextX [external] → ARGext [extracellular]

40. ARGextO
   ARGext [extracellular] → ARGextX [external]

41. ORNextI
   ORNextX [external] → ORNext [extracellular]

42. ORNextO
   ORNext [extracellular] → ORNextX [external]

43. LEUextI
   LEUextX [external] → LEUext [extracellular]

44. LEUextO
   LEUext [extracellular] → LEUextX [external]

45. ILEextI
   ILEextX [external] → ILEext [extracellular]

46. ILEextO
   ILEext [extracellular] → ILEextX [external]

47. VALextI
   VALextX [external] → VALext [extracellular]

48. VALextO
   VALext [extracellular] → VALextX [external]

49. BETextI
   BETextX [external] → BEText [extracellular]

50. BETextO
   BEText [extracellular] → BETextX [external]

51. CHOextI
   CHOextX [external] → CHOext [extracellular]

52. CHOextO
   CHOext [extracellular] → CHOextX [external]

53. GLUextI
   GLUextX [external] → GLUext [extracellular]

54. GLUextO
   GLUext [extracellular] → GLUextX [external]

55. GABAextI
   GABAextX [external] → GABAext [extracellular]

56. GABAextO
   GABAext [extracellular] → GABAextX [external]

57. GLNextI
   GLNextX [external] → GLNext [extracellular]

58. GLNextO
   GLNext [extracellular] → GLNextX [external]

59. ALAextI
   ALAextX [external] → ALAext [extracellular]

60. ALAextO
   ALAext [extracellular] → ALAextX [external]

61. GLYextI
   GLYextX [external] → GLYext [extracellular]

62. GLYextO
   GLYext [extracellular] → GLYextX [external]

63. SERextI
   SERextX [external] → SERext [extracellular]

64. SERextO
   SERext [extracellular] → SERextX [external]

65. THRextI
   THRextX [external] → THRext [extracellular]

66. THRextO
   THRext [extracellular] → THRextX [external]

67. LYSextI
   LYSextX [external] → LYSext [extracellular]

68. LYSextO
   LYSext [extracellular] → LYSextX [external]

69. PHEextI
   PHEextX [external] → PHEext [extracellular]

70. PHEextO
   PHEext [extracellular] → PHEextX [external]

71. TYRextI
   TYRextX [external] → TYRext [extracellular]

72. TYRextO
   TYRext [extracellular] → TYRextX [external]

73. TRPextI
   TRPextX [external] → TRPext [extracellular]

74. TRPextO
   TRPext [extracellular] → TRPextX [external]

75. HISextI
   HISextX [external] → HISext [extracellular]

76. HISextO
   HISext [extracellular] → HISextX [external]

77. CYSextI
   CYSextX [external] → CYSext [extracellular]

78. CYSextO
   CYSext [extracellular] → CYSextX [external]

79. METextI
   METextX [external] → METext [extracellular]

80. METextO
   METext [extracellular] → METextX [external]

81. ASPextI
   ASPextX [external] → ASPext [extracellular]

82. ASPextO
   ASPext [extracellular] → ASPextX [external]

83. ASNextI
   ASNextX [external] → ASNext [extracellular]

84. ASNextO
   ASNext [extracellular] → ASNextX [external]

85. PROextI
   PROextX [external] → PROext [extracellular]

86. PROextO
   PROext [extracellular] → PROextX [external]

87. DPEPextI
   DPEPextX [external] → DPEPext [extracellular]

88. DPEPextO
   DPEPext [extracellular] → DPEPextX [external]

89. TPEPextI
   DTEPextX [external] → DTEPext [extracellular]

90. TPEPextO
   DTEPext [extracellular] → DTEPextX [external]

91. OPEPextI
   OPEPextX [external] → OPEPext [extracellular]

92. OPEPextO
   OPEPext [extracellular] → OPEPextX [external]

93. SPRMextI
   SPRMextX [external] → SPRMext [extracellular]

94. SPRMextO
   SPRMext [extracellular] → SPRMextX [external]

95. PUTRextI
   PUTRextX [external] → PUTRext [extracellular]

96. PUTRextO
   PUTRext [extracellular] → PUTRextX [external]

97. XANextI
   XANextX [external] → XANext [extracellular]

98. XANextO
   XANext [extracellular] → XANextX [external]

99. URAextI
   URAextX [external] → URAext [extracellular]

100. URAextO
   URAext [extracellular] → URAextX [external]

101. CYSTextI
   CYSTextX [external] → CYSText [extracellular]

102. CYSTextO
   CYSText [extracellular] → CYSTextX [external]

103. ADEextI
   ADEextX [external] → ADEext [extracellular]

104. ADEextO
   ADEext [extracellular] → ADEextX [external]

105. GNNextI
   GNNextX [external] → GNNext [extracellular]

106. GNNextO
   GNNext [extracellular] → GNNextX [external]

107. HYXNextI
   HYXNextX [external] → HYXNext [extracellular]

108. HYXNextO
   HYXNext [extracellular] → HYXNextX [external]

109. THIextI
   THIextX [external] → THIext [extracellular]

110. THIextO
   THIext [extracellular] → THIextX [external]

111. RIBFextI
   RIBFextX [external] → RIBFext [extracellular]

112. RIBFextO
   RIBFext [extracellular] → RIBFextX [external]

113. PANextI
   PANextX [external] → PANext [extracellular]

114. PANextO
   PANext [extracellular] → PANextX [external]

115. FOLextI
   FOLextX [external] → FOLext [extracellular]

116. FOLextO
   FOLext [extracellular] → FOLextX [external]

117. NICOextI
   NICOextX [external] → NICOext [extracellular]

118. NICOextO
   NICOext [extracellular] → NICOextX [external]

119. BIOTextI
   BIOTextX [external] → BIOText [extracellular]

120. BIOTextO
   BIOText [extracellular] → BIOTextX [external]

121. PYROextI
   PYROextX [external] → PYROext [extracellular]

122. PYROextO
   PYROext [extracellular] → PYROextX [external]

123. C140extI
   C140extX [external] → C140ext [extracellular]

124. C140extO
   C140ext [extracellular] → C140extX [external]

125. C160extI
   C160extX [external] → C160ext [extracellular]

126. C160extO
   C160ext [extracellular] → C160extX [external]

127. C180extI
   C180extX [external] → C180ext [extracellular]

128. C180extO
   C180ext [extracellular] → C180extX [external]

129. GLYCextI
   GLYCextX [external] → GLYCext [extracellular]

130. GLYCextO
   GLYCext [extracellular] → GLYCextX [external]

131. GLYC3PextI
   GLYC-3-PextX [external] → GLYC-3-Pext [extracellular]

132. GLYC3PextO
   GLYC-3-Pext [extracellular] → GLYC-3-PextX [external]

133. LCTTextI
   LCTTextX [external] → LCTText [extracellular]

134. LCTTextO
   LCTText [extracellular] → LCTTextX [external]

135. PYRextI
   PYRextX [external] → PYRext [extracellular]

136. PYRextO
   PYRext [extracellular] → PYRextX [external]

137. FORMextI
   FORMextX [external] → FORMext [extracellular]

138. FORMextO
   FORMext [extracellular] → FORMextX [external]

139. AALDextI
   AALDextX [external] → AALDext [extracellular]

140. AALDextO
   AALDext [extracellular] → AALDextX [external]

141. ETOHextI
   ETOHextX [external] → ETOHext [extracellular]

142. ETOHextO
   ETOHext [extracellular] → ETOHextX [external]

143. ACETextI
   ACETextX [external] → ACEText [extracellular]

144. ACETextO
   ACEText [extracellular] → ACETextX [external]

145. BDOHextI
   BDOHextX [external] → BDOHext [extracellular]

146. BDOHextO
   BDOHext [extracellular] → BDOHextX [external]

147. DTYLextI
   DTYLextX [external] → DTYLext [extracellular]

148. DTYLextO
   DTYLext [extracellular] → DTYLextX [external]

149. ACTNextI
   ACTNextX [external] → ACTNext [extracellular]

150. ACTNextO
   ACTNext [extracellular] → ACTNextX [external]

151. ALCTTextI
   ALCTTextX [external] → ALCTText [extracellular]

152. ALCTTextO
   ALCTText [extracellular] → ALCTTextX [external]

153. MTTLextI
   MTTLextX [external] → MTTLext [extracellular]

154. MTTLextO
   MTTLext [extracellular] → MTTLextX [external]

155. MTALextI
   MTALextX [external] → MTALext [extracellular]

156. MTALextO
   MTALext [extracellular] → MTALextX [external]

157. 3MOBextI
   3MOBextX [external] → 3MOBext [extracellular]

158. 3MOBextO
   3MOBext [extracellular] → 3MOBextX [external]

159. 3MOPextI
   3MOPextX [external] → 3MOPext [extracellular]

160. 3MOPextO
   3MOPext [extracellular] → 3MOPextX [external]

161. 4MOPextI
   4MOPextX [external] → 4MOPext [extracellular]

162. 4MOPextO
   4MOPext [extracellular] → 4MOPextX [external]

163. HPLextI
   HPLextX [external] → HPLext [extracellular]

164. HPLextO
   HPLext [extracellular] → HPLextX [external]

165. HPAextI
   HPAextX [external] → HPAext [extracellular]

166. HPAextO
   HPAext [extracellular] → HPAextX [external]

167. PLCTextI
   PLCTextX [external] → PLCText [extracellular]

168. PLCTextO
   PLCText [extracellular] → PLCTextX [external]

169. PACTextI
   PACTextX [external] → PACText [extracellular]

170. PACTextO
   PACText [extracellular] → PACTextX [external]

171. I3AextI
   I3AextX [external] → I3Aext [extracellular]

172. I3AextO
   I3Aext [extracellular] → I3AextX [external]

173. I3LextI
   I3LextX [external] → I3Lext [extracellular]

174. I3LextO
   I3Lext [extracellular] → I3LextX [external]

175. I3CAextI
   I3CAextX [external] → I3CAext [extracellular]

176. I3CAextO
   I3CAext [extracellular] → I3CAextX [external]

177. PiextI
   PiextX [external] → Piext [extracellular]

178. PiextO
   Piext [extracellular] → PiextX [external]

179. PPiextI
   PPiextX [external] → PPiext [extracellular]

180. PPiextO
   PPiext [extracellular] → PPiextX [external]

181. SLFextI
   SLFextX [external] → SLFext [extracellular]

182. SLFextO
   SLFext [extracellular] → SLFextX [external]

183. NH3extI
   NH(3)extX [external] → NH(3)ext [extracellular]

184. NH3extO
   NH(3)ext [extracellular] → NH(3)extX [external]

185. NaextI
   Na(+)extX [external] → Na(+)ext [extracellular]

186. NaextO
   Na(+)ext [extracellular] → Na(+)extX [external]

187. O2extI
   O(2)extX [external] → O(2)ext [extracellular]

188. O2extO
   O(2)ext [extracellular] → O(2)extX [external]

189. CO2extI
   CO(2)extX [external] → CO(2)ext [extracellular]

190. CO2extO
   CO(2)ext [extracellular] → CO(2)extX [external]

191. HextI
   H(+)extX [external] → H(+)ext [extracellular]

192. HextO
   H(+)ext [extracellular] → H(+)extX [external]

Subsystem: Exchange reactions